Organism: Bacteroides cellulosilyticus DSM 14838
Category: Metabolite Pathway / Metabolic
Propagated by homology from SMP0001062

Description:
Phospholipids are membrane components in E. coli. The major phospholipids of E. coli are phosphatidylethanolamine, phosphatidylglycerol, and cardiolipin. All phospholipids contain sn-glycerol-3-phosphate esterified with fatty acids at the sn-1 and sn-2 positions. The reaction starts from a glycerone phosphate (dihydroxyacetone phosphate) produced in glycolysis. The glycerone phosphate is transformed into an sn-glycerol 3-phosphate (glycerol 3 phosphate) by NADPH-driven glycerol-3-phosphate dehydrogenase. sn-Glycerol 3-phosphate is transformed to a 1-acyl-sn-glycerol 3-phosphate (lysophosphatidic acid). This can be achieved by an sn-glycerol-3-phosphate acyltransferase that interacts either with a long-chain acyl-CoA or with an acyl-[acp]. The 1-acyl-sn-glycerol 3-phosphate is transformed into a 1,2-diacyl-sn-glycerol 3-phosphate (phosphatidic acid) through a 1-acylglycerol-3-phosphate O-acyltransferase. This compound is then converted into a CPD-diacylglycerol through a CTP phosphatidate cytididyltransferase. CPD-diacylglycerol can be transformed either into an L-1-phosphatidylserine or an L-1-phosphatidylglycerol-phosphate through a phosphatidylserine synthase or a phosphatidylglycerophosphate synthase, respectively. The L-1-phosphatidylserine transforms into L-1-phosphatidylethanolamine through a phosphatidylserine decarboxylase. On the other hand, L-1-phosphatidylglycerol-phosphate gets transformed into an L-1-phosphatidyl-glycerol through a phosphatidylglycerophosphatase. These 2 products combine to produce a cardiolipin and an ethanolamine. The L-1 phosphatidyl-glycerol can also interact with cardiolipin synthase resulting in a glycerol and a cardiolipin.

Proteins:
Glycerol-3-phosphate dehydrogenase; 1-acyl-sn-glycerol-3-phosphate acyltransferase; Phosphatidate cytidylyltransferase; Cardiolipin synthase; Phosphatidylglycerophosphatase A; Pyruvate dehydrogenase

Genes in the diagram:
BACCELL_03562, BACCELL_05139, BACCELL_02947

Metabolites:
acyl-[acp] ; a holo-[acyl-carrier protein]; CDP-DG(14:0/18:1(9Z)); CL(14:0/18:1(9Z)/14:0/18:1(9Z)); Cytidine monophosphate; Cytidine triphosphate; Dihydroxyacetone phosphate; Ethanolamine; Glycerol; Glycerol 3-phosphate; L-Serine; LysoPA(14:0/0:0); NADP; NADPH; Oleoyl-CoA; PA(14:0/18:1(9Z)); PE(14:0/18:1(9Z)); PG(14:0/18:1(9Z)); PGP(14:0/18:1(9Z)); Protein; PS(14:0/18:1(9Z)); Tetradecanoyl-CoA 

Reactions among these elements:
1. 2 PG(14:0/18:1(9Z)) => Glycerol + CL(14:0/18:1(9Z)/14:0/18:1(9Z)); catalysed by cardiolipin synthase
2. LysoPA(14:0/0:0) + Oleoyl-CoA => Coenzyme A + PA(14:0/18:1(9Z)); catalysed by 1-Acyl-sn-glycerol-3-phosphate acyltransferase
3. PA(14:0/18:1(9Z)) + Hydrogen Ion + Cytidine triphosphate => Pyrophosphate + CDP-DG(14:0/18:1(9Z)); catalysed by Phosphatidate cytidylyltransferase

Pathway: Phospholipid Biosynthesis CL(14:0/18:1(9Z)/14:0/18:1(9Z)) (SMP0629744)